Toluene degradation in Burkholderia xenovorans (strain LB400)
Subsystem of Path2Models BMID000000141567, a genome-scale metabolic model of Burkholderia xenovorans (strain LB400). It holds 28 reactions and 47 genes.
The model assigns no subsystems; reactions are grouped by the KEGG pathway of their KEGG reaction, so a group may be only a fragment of its pathway. Arrows are two-way because the pipeline did not curate directions.

- H(+) + 3-methyl-cis,cis-muconate ⇌ 4-carboxylatomethyl-4-methylbut-2-en-1,4-olide(1-) in the intracellular. 4-Methylmuconolactone lyase (decyclizing) (EC 5.5.1.1, 5.5.1.7), encoded by Bxe_A2108 or MetaCyc_GJII_3412_MONOMER. KEGG R05300.
- 2 H(+) + 3-methyl-cis,cis-muconate ⇌ dioxygen + 4-methylcatechol in the intracellular. 4-Methylcatechol:oxygen 1,2-oxidoreductase(decyclizing) (EC 1.13.11.1), encoded by Bxe_A2109. KEGG R05299.
- H2O + 3-hydroxybenzyl alcohol + NAD(+) ⇌ H(+) + NADH(2-) + 3-phenylphenol + dioxygen in the intracellular. R07665 (EC 1.14.13.-), encoded by Bxe_B1550 or Bxe_B2409 or Bxe_B2810 or Bxe_C0130 or Bxe_C0160. KEGG R07665.
- H2O + 3-phenylphenol + NADP(+) ⇌ H(+) + dioxygen + NADPH + toluene in the intracellular. Toluene,NADPH:oxogen oxidoreductase (3-hydroxylating) (EC 1.14.13.-), encoded by Bxe_A3917. KEGG R03562.
- H(+) + NADH(2-) + dioxygen + toluene ⇌ toluene-cis-1,2-dihydrodiol + NAD(+) in the intracellular. toluene,NADH:oxygen oxidoreductase (1,2-hydroxylating) (EC 1.14.12.11), encoded by Bxe_A3552 or Bxe_A3557 or Bxe_A3591 or Bxe_B0173 or Bxe_B0185 or Bxe_B1110 or Bxe_B1111 or Bxe_C0579 or Bxe_C0951 or Bxe_C1118 or Bxe_C1193 or Bxe_C1194. KEGG R03559.
- H2O + 3-hydroxybenzaldehyde + NAD(+) ⇌ H(+) + H(+) + NADH(2-) + 3-hydroxybenzoate in the intracellular. 3-hydroxybenzaldehyde:NAD+ oxidoreductase (EC 1.2.1.28, 1.2.1.64), encoded by Bxe_C0302. KEGG R07667.
- H2O + 3-hydroxybenzaldehyde + NADP(+) ⇌ 2 H(+) + NADPH + 3-hydroxybenzoate in the intracellular. 3-hydroxybenzaldehyde:NADP+ oxidoreductase (EC 1.2.1.7), encoded by Bxe_C0302. KEGG R07666.
- H2O + benzaldehyde + NAD(+) ⇌ 2 H(+) + NADH(2-) + benzoate in the intracellular. Benzaldehyde:NAD+ oxidoreductase (EC 1.17.1.4, 1.2.1.21, 1.2.1.24, 1.2.1.28, 1.2.1.29, 1.2.1.3, 1.2.1.36, 1.2.1.39, 1.2.1.5, 1.2.1.64, 1.5.1.12), encoded by Bxe_C0302 or MetaCyc_GJII_7956_MONOMER. KEGG R01419, R01486.
- H2O + benzaldehyde + NADP(+) ⇌ 2 H(+) + benzoate + NADPH in the intracellular. benzaldehyde:NADP+ oxidoreductase (EC 1.2.1.28, 1.2.1.5, 1.2.1.7), encoded by Bxe_C0302. KEGG R01420.
- H2O + 4-hydroxybenzaldehyde + NAD(+) ⇌ 2 H(+) + NADH(2-) + 4-hydroxybenzoate in the intracellular. 4-hydroxybenzaldehyde:NAD+ oxidoreductase (EC 1.17.1.4, 1.2.1.28, 1.2.1.64, 1.2.1.67), encoded by Bxe_C0302. KEGG R01293.
- H2O + NADP(+) + 4-hydroxybenzaldehyde ⇌ 2 H(+) + 4-hydroxybenzoate + NADPH in the intracellular. 4-Hydroxybenzaldehyde:NADP+ oxidoreductase (EC 1.2.1.-, 1.2.1.64, 1.2.1.7), encoded by Bxe_C0302. KEGG R01294.
- H(+) + NADH(2-) + 2-chloro-5-methyl-maleylacetate ⇌ H(+) + 5-Methylmaleylacetate + Cl(-) + NAD(+) in the intracellular. maleylacetate reductase (EC 1.3.1.32), encoded by Bxe_A1126. KEGG R09223.
- H(+) + NADH(2-) + 5-Methylmaleylacetate ⇌ 2-Methyl-3-oxoadipate + NAD(+) in the intracellular. maleylacetate reductase (EC 1.3.1.32), encoded by Bxe_A1126. KEGG R09224.
- H(+) + NADH(2-) + dioxygen + 2,4-dichlorotoluene ⇌ 2,4-dichlorotoluene dihydrodiol + NAD(+) in the intracellular. R09201 (EC 1.14.12.-), encoded by MetaCyc_GJII_8849_MONOMER. KEGG R09201.
- H(+) + NADH(2-) + 4,6-dichloro-3-methylcatechol ⇌ 2,4-dichlorotoluene dihydrodiol + NAD(+) in the intracellular. R09213 (EC 1.3.1.-), no gene assigned. KEGG R09213.
- H(+) + Cl(-) + 3-Chloro-2-methyldienelactone ⇌ 3,5-dichloro-2-methyl-muconolactone in the intracellular. chloromuconate cycloisomerase (EC 5.5.1.7), encoded by Bxe_A1129. KEGG R09217.
- H(+) + 3,5-dichloro-2-methyl-muconate ⇌ 3,5-dichloro-2-methyl-muconolactone in the intracellular. chloromuconate chloromuconate (EC 5.5.1.7), encoded by Bxe_A1129 or MetaCyc_GJII_3412_MONOMER. KEGG R09215.
- Cl(-) + 2-chloro-5-methyl-dienelactone ⇌ 3,5-dichloro-2-methyl-muconate in the intracellular. chloromuconate cycloisomerase (EC 5.5.1.7), encoded by Bxe_A1129 or MetaCyc_GJII_3412_MONOMER. KEGG R09221.
- 2 H(+) + 3,5-dichloro-2-methyl-muconate ⇌ dioxygen + 4,6-dichloro-3-methylcatechol in the intracellular. R09214 (EC 1.13.11.-), no gene assigned. KEGG R09214.
- dioxygen + toluene-4-sulfonate ⇌ sulfate + 4-methylphenol in the intracellular. R07663 (EC 1.14.13.-), encoded by Bxe_B1550 or Bxe_B2409 or Bxe_B2810 or Bxe_C0130 or Bxe_C0160. KEGG R07663.
- 4 reduced ferredoxin + 4-hydroxybenzaldehyde ⇌ 4 oxidized ferredoxin + H2O + 4-methylphenol in the intracellular. 4-cresol:acceptor oxidoreductase (methyl-hydroxylating) (EC 1.17.99.1), encoded by Bxe_A2781. KEGG R02675.
- reduced ferredoxin + dioxygen + toluene ⇌ oxidized ferredoxin + H2O + benzyl alcohol in the intracellular. toluene, ferredoxin:oxygen oxidoreductase (EC 1.14.13.-, 1.14.15.-), encoded by Bxe_A3559. KEGG R02550.
- H2O + 3-Chloro-2-methyldienelactone ⇌ H(+) + 3-chloro-2-methyl-maleylacetate in the intracellular. dienelactone hydrolase (EC 3.1.1.45), encoded by Bxe_A1127 or Bxe_A3568 or Bxe_A4330 or Bxe_B0274 or Bxe_B0548 or Bxe_B2832. KEGG R09220.
- H2O + 2-chloro-5-methyl-dienelactone ⇌ H(+) + 2-chloro-5-methyl-maleylacetate in the intracellular. dienelactone hydrolase (EC 3.1.1.-, 3.1.1.45), encoded by Bxe_A1127 or Bxe_A3568 or Bxe_A4330 or Bxe_B0274 or Bxe_B0548 or Bxe_B2832. KEGG R09222.
- H(+) + 3-methyl-cis,cis-muconate ⇌ 4-carboxylatomethyl-3-methylbut-2-en-1,4-olide(1-) in the intracellular. muconate cycloisomerase (EC 5.5.1.1), encoded by Bxe_A2108. KEGG R09229.
- 4-carboxylatomethyl-3-methylbut-2-en-1,4-olide(1-) ⇌ 4-methyl-3-oxoadipate-enol-lactone in the intracellular. 3-methyl-5-oxo-2,5-dihydrofuran-2-acetate delta3-delat2-isomerase (EC 5.3.3.-, 5.3.3.4, 5.5.1.-), encoded by MetaCyc_GJII_2422_MONOMER. KEGG R09225.
- H2O + 4-methyl-3-oxoadipate-enol-lactone ⇌ H(+) + 4-methyl-3-oxoadipate in the intracellular. R09226 (EC 3.1.1.-, 3.1.1.24), encoded by MetaCyc_GJII_7005_MONOMER or MetaCyc_GJII_7056_MONOMER or MetaCyc_GJII_229_MONOMER. KEGG R09226.
- H2O + (E)-2-benzylidenesuccinyl-CoA(5-) ⇌ 2-carboxymethyl-3-hydroxyphenylpropionyl-CoA in the intracellular. R05599 (EC 4.2.1.-), encoded by MetaCyc_GJII_7941_MONOMER or MetaCyc_GJII_7975_MONOMER or MetaCyc_GJII_8439_MONOMER or MetaCyc_GJII_8576_MONOMER or MetaCyc_GJII_5740_MONOMER or MetaCyc_GJII_5747_MONOMER or MetaCyc_GJII_5755_MONOMER or MetaCyc_GJII_1741_MONOMER or MetaCyc_GJII_2455_MONOMER. KEGG R05599.